Pathway: O-Antigen nucleotide sugar biosynthesis - Micromonospora sp. FIMYZ51
KEGG pathway micf00541
Organism: Micromonospora sp. FIMYZ51 (Prokaryotes > Bacteria > Actinomycetota > Micromonospora)
The steps and any description are KEGG's general ones. This genome's genes are matched to them by orthology.
Only part of this genome's gene assignments is listed here.
Class: Metabolism > Glycan biosynthesis and metabolism

dTDP-L-Rha biosynthesis, Glc-1P => dTDP-L-Rha (module M00793, complete in this genome)
(1) D-Glucose 1-phosphate => dTDP-glucose. dTTP + D-Glucose 1-phosphate <=> Diphosphate + dTDP-glucose (R02328, EC 2.7.7.24). Catalysed by glucose-1-phosphate thymidylyltransferase: rfbA (QQG74_13950), rfbA (QQG74_17920).
(2) dTDP-glucose => dTDP-4-oxo-6-deoxy-D-glucose. Reaction R06513.
(3) dTDP-4-oxo-6-deoxy-D-glucose <=> dTDP-4-dehydro-beta-L-rhamnose (R06514, EC 5.1.3.13). Catalysed by dTDP-4-dehydrorhamnose 3,5-epimerase: rfbC (QQG74_17915).
(4) dTDP-4-dehydro-beta-L-rhamnose => dTDP-L-rhamnose. Reaction R02777.

UDP-L-FucNAc biosynthesis, UDP-GlcNAc => UDP-L-FucNAc (module M00923, partly present)
(1) UDP-N-acetyl-alpha-D-glucosamine => UDP-2-acetamido-2,6-dideoxy-beta-L-arabino-hexos-4-ulose. UDP-N-acetyl-alpha-D-glucosamine <=> UDP-2-acetamido-2,6-dideoxy-beta-L-arabino-hexos-4-ulose + H2O (R09697, EC 4.2.1.115). Catalysed by UDP-N-acetylglucosamine 4,6-dehydratase: QQG74_11005.
(2) UDP-2-acetamido-2,6-dideoxy-beta-L-arabino-hexos-4-ulose => UDP-2-acetamido-2,6-dideoxy-beta-L-lyxo-4-hexulose. Reaction R12553.
(3) UDP-2-acetamido-2,6-dideoxy-beta-L-lyxo-4-hexulose => UDP-2-acetamido-2,6-dideoxy-beta-L-talose. Reaction R12552.
(4) UDP-2-acetamido-2,6-dideoxy-beta-L-talose <=> UDP-N-acetyl-beta-L-fucosamine (R10676, EC 5.1.3.28). Catalysed by UDP-N-acetyl-L-fucosamine synthase: wecB (QQG74_11020).

Further reactions
UDP-N-acetyl-alpha-D-glucosamine <=> UDP-N-acetyl-D-mannosamine (R00420, EC 5.1.3.14). Catalysed by UDP-N-acetylglucosamine 2-epimerase (non-hydrolysing): wecB (QQG74_10800).
N-Acetyl-alpha-D-glucosamine 1-phosphate => UDP-N-acetyl-alpha-D-glucosamine. UTP + N-Acetyl-alpha-D-glucosamine 1-phosphate <=> Diphosphate + UDP-N-acetyl-alpha-D-glucosamine (R00416, EC 2.7.7.23). Catalysed by bifunctional UDP-N-acetylglucosamine pyrophosphorylase / glucosamine-1-phosphate N-acetyltransferase: glmU (QQG74_04035).

Modules complete in this genome
dTDP-L-Rha biosynthesis, Glc-1P => dTDP-L-Rha (M00793)
